Cardiolipin synthase (CRLS1, UniProt Q9UJA2) (part 52 of 108)

Organism: Homo sapiens

Reactions catalysed:
PG(i-12:0/a-15:0) + CDP-DG(i-18:0/i-16:0) => CL(i-12:0/a-15:0/i-18:0/i-16:0) + Cytidine monophosphate
PG(i-12:0/a-15:0) + CDP-DG(i-18:0/i-17:0) => CL(i-12:0/a-15:0/i-18:0/i-17:0) + Cytidine monophosphate
PG(i-12:0/a-15:0) + CDP-DG(i-18:0/i-18:0) => CL(i-12:0/a-15:0/i-18:0/i-18:0) + Cytidine monophosphate
PG(i-12:0/a-15:0) + CDP-DG(i-18:0/i-19:0) => CL(i-12:0/a-15:0/i-18:0/i-19:0) + Cytidine monophosphate
PG(i-12:0/a-15:0) + CDP-DG(i-18:0/i-20:0) => CL(i-12:0/a-15:0/i-18:0/i-20:0) + Cytidine monophosphate
PG(i-12:0/a-15:0) + CDP-DG(i-18:0/i-21:0) => CL(i-12:0/a-15:0/i-18:0/i-21:0) + Cytidine monophosphate
PG(i-12:0/a-15:0) + CDP-DG(i-18:0/i-22:0) => CL(i-12:0/a-15:0/i-18:0/i-22:0) + Cytidine monophosphate
PG(i-12:0/a-15:0) + CDP-DG(i-18:0/i-24:0) => CL(i-12:0/a-15:0/i-18:0/i-24:0) + Cytidine monophosphate
PG(i-12:0/a-15:0) + CDP-DG(i-19:0/18:2(9Z,11Z)) => CL(i-12:0/a-15:0/i-19:0/18:2(9Z,11Z)) + Cytidine monophosphate
PG(i-12:0/a-15:0) + CDP-DG(i-19:0/a-13:0) => CL(i-12:0/a-15:0/i-19:0/a-13:0) + Cytidine monophosphate
PG(i-12:0/a-15:0) + CDP-DG(i-19:0/a-15:0) => CL(i-12:0/a-15:0/i-19:0/a-15:0) + Cytidine monophosphate
PG(i-12:0/a-15:0) + CDP-DG(i-19:0/a-17:0) => CL(i-12:0/a-15:0/i-19:0/a-17:0) + Cytidine monophosphate
PG(i-12:0/a-15:0) + CDP-DG(i-19:0/a-21:0) => CL(i-12:0/a-15:0/i-19:0/a-21:0) + Cytidine monophosphate
PG(i-12:0/a-15:0) + CDP-DG(i-19:0/a-25:0) => CL(i-12:0/a-15:0/i-19:0/a-25:0) + Cytidine monophosphate
PG(i-12:0/a-15:0) + CDP-DG(i-19:0/i-12:0) => CL(i-12:0/a-15:0/i-19:0/i-12:0) + Cytidine monophosphate
PG(i-12:0/a-15:0) + CDP-DG(i-19:0/i-13:0) => CL(i-12:0/a-15:0/i-19:0/i-13:0) + Cytidine monophosphate
PG(i-12:0/a-15:0) + CDP-DG(i-19:0/i-14:0) => CL(i-12:0/a-15:0/i-19:0/i-14:0) + Cytidine monophosphate
PG(i-12:0/a-15:0) + CDP-DG(i-19:0/i-15:0) => CL(i-12:0/a-15:0/i-19:0/i-15:0) + Cytidine monophosphate
PG(i-12:0/a-15:0) + CDP-DG(i-19:0/i-16:0) => CL(i-12:0/a-15:0/i-19:0/i-16:0) + Cytidine monophosphate
PG(i-12:0/a-15:0) + CDP-DG(i-19:0/i-17:0) => CL(i-12:0/a-15:0/i-19:0/i-17:0) + Cytidine monophosphate
PG(i-12:0/a-15:0) + CDP-DG(i-19:0/i-18:0) => CL(i-12:0/a-15:0/i-19:0/i-18:0) + Cytidine monophosphate
PG(i-12:0/a-15:0) + CDP-DG(i-19:0/i-19:0) => CL(i-12:0/a-15:0/i-19:0/i-19:0) + Cytidine monophosphate
PG(i-12:0/a-15:0) + CDP-DG(i-19:0/i-20:0) => CL(i-12:0/a-15:0/i-19:0/i-20:0) + Cytidine monophosphate
PG(i-12:0/a-15:0) + CDP-DG(i-19:0/i-21:0) => CL(i-12:0/a-15:0/i-19:0/i-21:0) + Cytidine monophosphate
PG(i-12:0/a-15:0) + CDP-DG(i-19:0/i-22:0) => CL(i-12:0/a-15:0/i-19:0/i-22:0) + Cytidine monophosphate
PG(i-12:0/a-15:0) + CDP-DG(i-19:0/i-24:0) => CL(i-12:0/a-15:0/i-19:0/i-24:0) + Cytidine monophosphate
PG(i-12:0/a-15:0) + CDP-DG(i-20:0/18:2(9Z,11Z)) => CL(i-12:0/a-15:0/i-20:0/18:2(9Z,11Z)) + Cytidine monophosphate
PG(i-12:0/a-15:0) + CDP-DG(i-20:0/a-13:0) => CL(i-12:0/a-15:0/i-20:0/a-13:0) + Cytidine monophosphate
PG(i-12:0/a-15:0) + CDP-DG(i-20:0/a-15:0) => CL(i-12:0/a-15:0/i-20:0/a-15:0) + Cytidine monophosphate
PG(i-12:0/a-15:0) + CDP-DG(i-20:0/a-17:0) => CL(i-12:0/a-15:0/i-20:0/a-17:0) + Cytidine monophosphate
PG(i-12:0/a-15:0) + CDP-DG(i-20:0/a-21:0) => CL(i-12:0/a-15:0/i-20:0/a-21:0) + Cytidine monophosphate
PG(i-12:0/a-15:0) + CDP-DG(i-20:0/a-25:0) => CL(i-12:0/a-15:0/i-20:0/a-25:0) + Cytidine monophosphate
PG(i-12:0/a-15:0) + CDP-DG(i-20:0/i-12:0) => CL(i-12:0/a-15:0/i-20:0/i-12:0) + Cytidine monophosphate
PG(i-12:0/a-15:0) + CDP-DG(i-20:0/i-13:0) => CL(i-12:0/a-15:0/i-20:0/i-13:0) + Cytidine monophosphate
PG(i-12:0/a-15:0) + CDP-DG(i-20:0/i-14:0) => CL(i-12:0/a-15:0/i-20:0/i-14:0) + Cytidine monophosphate
PG(i-12:0/a-15:0) + CDP-DG(i-20:0/i-15:0) => CL(i-12:0/a-15:0/i-20:0/i-15:0) + Cytidine monophosphate
PG(i-12:0/a-15:0) + CDP-DG(i-20:0/i-16:0) => CL(i-12:0/a-15:0/i-20:0/i-16:0) + Cytidine monophosphate
PG(i-12:0/a-15:0) + CDP-DG(i-20:0/i-17:0) => CL(i-12:0/a-15:0/i-20:0/i-17:0) + Cytidine monophosphate
PG(i-12:0/a-15:0) + CDP-DG(i-20:0/i-18:0) => CL(i-12:0/a-15:0/i-20:0/i-18:0) + Cytidine monophosphate
PG(i-12:0/a-15:0) + CDP-DG(i-20:0/i-19:0) => CL(i-12:0/a-15:0/i-20:0/i-19:0) + Cytidine monophosphate
PG(i-12:0/a-15:0) + CDP-DG(i-20:0/i-20:0) => CL(i-12:0/a-15:0/i-20:0/i-20:0) + Cytidine monophosphate
PG(i-12:0/a-15:0) + CDP-DG(i-20:0/i-21:0) => CL(i-12:0/a-15:0/i-20:0/i-21:0) + Cytidine monophosphate
PG(i-12:0/a-15:0) + CDP-DG(i-20:0/i-22:0) => CL(i-12:0/a-15:0/i-20:0/i-22:0) + Cytidine monophosphate
PG(i-12:0/a-15:0) + CDP-DG(i-20:0/i-24:0) => CL(i-12:0/a-15:0/i-20:0/i-24:0) + Cytidine monophosphate
PG(i-12:0/a-15:0) + CDP-DG(i-21:0/18:2(9Z,11Z)) => CL(i-12:0/a-15:0/i-21:0/18:2(9Z,11Z)) + Cytidine monophosphate
PG(i-12:0/a-15:0) + CDP-DG(i-21:0/a-13:0) => CL(i-12:0/a-15:0/i-21:0/a-13:0) + Cytidine monophosphate
PG(i-12:0/a-15:0) + CDP-DG(i-21:0/a-15:0) => CL(i-12:0/a-15:0/i-21:0/a-15:0) + Cytidine monophosphate
PG(i-12:0/a-15:0) + CDP-DG(i-21:0/a-17:0) => CL(i-12:0/a-15:0/i-21:0/a-17:0) + Cytidine monophosphate
PG(i-12:0/a-15:0) + CDP-DG(i-21:0/a-21:0) => CL(i-12:0/a-15:0/i-21:0/a-21:0) + Cytidine monophosphate
PG(i-12:0/a-15:0) + CDP-DG(i-21:0/a-25:0) => CL(i-12:0/a-15:0/i-21:0/a-25:0) + Cytidine monophosphate
PG(i-12:0/a-15:0) + CDP-DG(i-21:0/i-12:0) => CL(i-12:0/a-15:0/i-21:0/i-12:0) + Cytidine monophosphate
PG(i-12:0/a-15:0) + CDP-DG(i-21:0/i-13:0) => CL(i-12:0/a-15:0/i-21:0/i-13:0) + Cytidine monophosphate
PG(i-12:0/a-15:0) + CDP-DG(i-21:0/i-14:0) => CL(i-12:0/a-15:0/i-21:0/i-14:0) + Cytidine monophosphate
PG(i-12:0/a-15:0) + CDP-DG(i-21:0/i-15:0) => CL(i-12:0/a-15:0/i-21:0/i-15:0) + Cytidine monophosphate
PG(i-12:0/a-15:0) + CDP-DG(i-21:0/i-16:0) => CL(i-12:0/a-15:0/i-21:0/i-16:0) + Cytidine monophosphate
PG(i-12:0/a-15:0) + CDP-DG(i-21:0/i-17:0) => CL(i-12:0/a-15:0/i-21:0/i-17:0) + Cytidine monophosphate
PG(i-12:0/a-15:0) + CDP-DG(i-21:0/i-18:0) => CL(i-12:0/a-15:0/i-21:0/i-18:0) + Cytidine monophosphate
PG(i-12:0/a-15:0) + CDP-DG(i-21:0/i-19:0) => CL(i-12:0/a-15:0/i-21:0/i-19:0) + Cytidine monophosphate
PG(i-12:0/a-15:0) + CDP-DG(i-21:0/i-20:0) => CL(i-12:0/a-15:0/i-21:0/i-20:0) + Cytidine monophosphate
PG(i-12:0/a-15:0) + CDP-DG(i-21:0/i-21:0) => CL(i-12:0/a-15:0/i-21:0/i-21:0) + Cytidine monophosphate
PG(i-12:0/a-15:0) + CDP-DG(i-21:0/i-22:0) => CL(i-12:0/a-15:0/i-21:0/i-22:0) + Cytidine monophosphate
PG(i-12:0/a-15:0) + CDP-DG(i-21:0/i-24:0) => CL(i-12:0/a-15:0/i-21:0/i-24:0) + Cytidine monophosphate
PG(i-12:0/a-15:0) + CDP-DG(i-22:0/18:2(9Z,11Z)) => CL(i-12:0/a-15:0/i-22:0/18:2(9Z,11Z)) + Cytidine monophosphate
PG(i-12:0/a-15:0) + CDP-DG(i-22:0/a-13:0) => CL(i-12:0/a-15:0/i-22:0/a-13:0) + Cytidine monophosphate
PG(i-12:0/a-15:0) + CDP-DG(i-22:0/a-15:0) => CL(i-12:0/a-15:0/i-22:0/a-15:0) + Cytidine monophosphate
PG(i-12:0/a-15:0) + CDP-DG(i-22:0/a-17:0) => CL(i-12:0/a-15:0/i-22:0/a-17:0) + Cytidine monophosphate
PG(i-12:0/a-15:0) + CDP-DG(i-22:0/a-21:0) => CL(i-12:0/a-15:0/i-22:0/a-21:0) + Cytidine monophosphate
PG(i-12:0/a-15:0) + CDP-DG(i-22:0/a-25:0) => CL(i-12:0/a-15:0/i-22:0/a-25:0) + Cytidine monophosphate
PG(i-12:0/a-15:0) + CDP-DG(i-22:0/i-12:0) => CL(i-12:0/a-15:0/i-22:0/i-12:0) + Cytidine monophosphate
PG(i-12:0/a-15:0) + CDP-DG(i-22:0/i-13:0) => CL(i-12:0/a-15:0/i-22:0/i-13:0) + Cytidine monophosphate
PG(i-12:0/a-15:0) + CDP-DG(i-22:0/i-14:0) => CL(i-12:0/a-15:0/i-22:0/i-14:0) + Cytidine monophosphate
PG(i-12:0/a-15:0) + CDP-DG(i-22:0/i-15:0) => CL(i-12:0/a-15:0/i-22:0/i-15:0) + Cytidine monophosphate
PG(i-12:0/a-15:0) + CDP-DG(i-22:0/i-16:0) => CL(i-12:0/a-15:0/i-22:0/i-16:0) + Cytidine monophosphate
PG(i-12:0/a-15:0) + CDP-DG(i-22:0/i-17:0) => CL(i-12:0/a-15:0/i-22:0/i-17:0) + Cytidine monophosphate
PG(i-12:0/a-15:0) + CDP-DG(i-22:0/i-18:0) => CL(i-12:0/a-15:0/i-22:0/i-18:0) + Cytidine monophosphate
PG(i-12:0/a-15:0) + CDP-DG(i-22:0/i-19:0) => CL(i-12:0/a-15:0/i-22:0/i-19:0) + Cytidine monophosphate
PG(i-12:0/a-15:0) + CDP-DG(i-22:0/i-20:0) => CL(i-12:0/a-15:0/i-22:0/i-20:0) + Cytidine monophosphate
PG(i-12:0/a-15:0) + CDP-DG(i-22:0/i-21:0) => CL(i-12:0/a-15:0/i-22:0/i-21:0) + Cytidine monophosphate
PG(i-12:0/a-15:0) + CDP-DG(i-22:0/i-22:0) => CL(i-12:0/a-15:0/i-22:0/i-22:0) + Cytidine monophosphate
PG(i-12:0/a-15:0) + CDP-DG(i-22:0/i-24:0) => CL(i-12:0/a-15:0/i-22:0/i-24:0) + Cytidine monophosphate
PG(i-12:0/a-15:0) + CDP-DG(i-24:0/18:2(9Z,11Z)) => CL(i-12:0/a-15:0/i-24:0/18:2(9Z,11Z)) + Cytidine monophosphate
PG(i-12:0/a-15:0) + CDP-DG(i-24:0/a-13:0) => CL(i-12:0/a-15:0/i-24:0/a-13:0) + Cytidine monophosphate
PG(i-12:0/a-15:0) + CDP-DG(i-24:0/a-15:0) => CL(i-12:0/a-15:0/i-24:0/a-15:0) + Cytidine monophosphate
PG(i-12:0/a-15:0) + CDP-DG(i-24:0/a-17:0) => CL(i-12:0/a-15:0/i-24:0/a-17:0) + Cytidine monophosphate
PG(i-12:0/a-15:0) + CDP-DG(i-24:0/a-21:0) => CL(i-12:0/a-15:0/i-24:0/a-21:0) + Cytidine monophosphate
PG(i-12:0/a-15:0) + CDP-DG(i-24:0/a-25:0) => CL(i-12:0/a-15:0/i-24:0/a-25:0) + Cytidine monophosphate
PG(i-12:0/a-15:0) + CDP-DG(i-24:0/i-12:0) => CL(i-12:0/a-15:0/i-24:0/i-12:0) + Cytidine monophosphate
PG(i-12:0/a-15:0) + CDP-DG(i-24:0/i-13:0) => CL(i-12:0/a-15:0/i-24:0/i-13:0) + Cytidine monophosphate
PG(i-12:0/a-15:0) + CDP-DG(i-24:0/i-14:0) => CL(i-12:0/a-15:0/i-24:0/i-14:0) + Cytidine monophosphate
PG(i-12:0/a-15:0) + CDP-DG(i-24:0/i-15:0) => CL(i-12:0/a-15:0/i-24:0/i-15:0) + Cytidine monophosphate
PG(i-12:0/a-15:0) + CDP-DG(i-24:0/i-16:0) => CL(i-12:0/a-15:0/i-24:0/i-16:0) + Cytidine monophosphate
PG(i-12:0/a-15:0) + CDP-DG(i-24:0/i-18:0) => CL(i-12:0/a-15:0/i-24:0/i-18:0) + Cytidine monophosphate
PG(i-12:0/a-15:0) + CDP-DG(i-24:0/i-19:0) => CL(i-12:0/a-15:0/i-24:0/i-19:0) + Cytidine monophosphate
PG(i-12:0/a-15:0) + CDP-DG(i-24:0/i-20:0) => CL(i-12:0/a-15:0/i-24:0/i-20:0) + Cytidine monophosphate
PG(i-12:0/a-15:0) + CDP-DG(i-24:0/i-21:0) => CL(i-12:0/a-15:0/i-24:0/i-21:0) + Cytidine monophosphate
PG(i-12:0/a-15:0) + CDP-DG(i-24:0/i-22:0) => CL(i-12:0/a-15:0/i-24:0/i-22:0) + Cytidine monophosphate
PG(i-12:0/a-15:0) + CDP-DG(i-24:0/i-24:0) => CL(i-12:0/a-15:0/i-24:0/i-24:0) + Cytidine monophosphate
PG(i-12:0/a-17:0) + CDP-DG(18:2(9Z,11Z)/18:2(9Z,11Z)) => CL(i-12:0/a-17:0/18:2(9Z,11Z)/18:2(9Z,11Z)) + Cytidine monophosphate
PG(i-12:0/a-17:0) + CDP-DG(18:2(9Z,11Z)/a-13:0) => CL(i-12:0/a-17:0/18:2(9Z,11Z)/a-13:0) + Cytidine monophosphate
PG(i-12:0/a-17:0) + CDP-DG(18:2(9Z,11Z)/a-15:0) => CL(i-12:0/a-17:0/18:2(9Z,11Z)/a-15:0) + Cytidine monophosphate
PG(i-12:0/a-17:0) + CDP-DG(18:2(9Z,11Z)/a-17:0) => CL(i-12:0/a-17:0/18:2(9Z,11Z)/a-17:0) + Cytidine monophosphate
PG(i-12:0/a-17:0) + CDP-DG(18:2(9Z,11Z)/a-21:0) => CL(i-12:0/a-17:0/18:2(9Z,11Z)/a-21:0) + Cytidine monophosphate
PG(i-12:0/a-17:0) + CDP-DG(18:2(9Z,11Z)/a-25:0) => CL(i-12:0/a-17:0/18:2(9Z,11Z)/a-25:0) + Cytidine monophosphate
PG(i-12:0/a-17:0) + CDP-DG(18:2(9Z,11Z)/i-12:0) => CL(i-12:0/a-17:0/18:2(9Z,11Z)/i-12:0) + Cytidine monophosphate
PG(i-12:0/a-17:0) + CDP-DG(18:2(9Z,11Z)/i-13:0) => CL(i-12:0/a-17:0/18:2(9Z,11Z)/i-13:0) + Cytidine monophosphate
PG(i-12:0/a-17:0) + CDP-DG(18:2(9Z,11Z)/i-14:0) => CL(i-12:0/a-17:0/18:2(9Z,11Z)/i-14:0) + Cytidine monophosphate
PG(i-12:0/a-17:0) + CDP-DG(18:2(9Z,11Z)/i-15:0) => CL(i-12:0/a-17:0/18:2(9Z,11Z)/i-15:0) + Cytidine monophosphate
PG(i-12:0/a-17:0) + CDP-DG(18:2(9Z,11Z)/i-16:0) => CL(i-12:0/a-17:0/18:2(9Z,11Z)/i-16:0) + Cytidine monophosphate
PG(i-12:0/a-17:0) + CDP-DG(18:2(9Z,11Z)/i-17:0) => CL(i-12:0/a-17:0/18:2(9Z,11Z)/i-17:0) + Cytidine monophosphate
PG(i-12:0/a-17:0) + CDP-DG(18:2(9Z,11Z)/i-18:0) => CL(i-12:0/a-17:0/18:2(9Z,11Z)/i-18:0) + Cytidine monophosphate
PG(i-12:0/a-17:0) + CDP-DG(18:2(9Z,11Z)/i-19:0) => CL(i-12:0/a-17:0/18:2(9Z,11Z)/i-19:0) + Cytidine monophosphate
PG(i-12:0/a-17:0) + CDP-DG(18:2(9Z,11Z)/i-20:0) => CL(i-12:0/a-17:0/18:2(9Z,11Z)/i-20:0) + Cytidine monophosphate
PG(i-12:0/a-17:0) + CDP-DG(18:2(9Z,11Z)/i-21:0) => CL(i-12:0/a-17:0/18:2(9Z,11Z)/i-21:0) + Cytidine monophosphate
PG(i-12:0/a-17:0) + CDP-DG(18:2(9Z,11Z)/i-22:0) => CL(i-12:0/a-17:0/18:2(9Z,11Z)/i-22:0) + Cytidine monophosphate
PG(i-12:0/a-17:0) + CDP-DG(18:2(9Z,11Z)/i-24:0) => CL(i-12:0/a-17:0/18:2(9Z,11Z)/i-24:0) + Cytidine monophosphate
PG(i-12:0/a-17:0) + CDP-DG(a-13:0/18:2(9Z,11Z)) => CL(i-12:0/a-17:0/a-13:0/18:2(9Z,11Z)) + Cytidine monophosphate
PG(i-12:0/a-17:0) + CDP-DG(a-13:0/a-13:0) => CL(i-12:0/a-17:0/a-13:0/a-13:0) + Cytidine monophosphate
PG(i-12:0/a-17:0) + CDP-DG(a-13:0/a-15:0) => CL(i-12:0/a-17:0/a-13:0/a-15:0) + Cytidine monophosphate
PG(i-12:0/a-17:0) + CDP-DG(a-13:0/a-17:0) => CL(i-12:0/a-17:0/a-13:0/a-17:0) + Cytidine monophosphate
PG(i-12:0/a-17:0) + CDP-DG(a-13:0/a-21:0) => CL(i-12:0/a-17:0/a-13:0/a-21:0) + Cytidine monophosphate
PG(i-12:0/a-17:0) + CDP-DG(a-13:0/a-25:0) => CL(i-12:0/a-17:0/a-13:0/a-25:0) + Cytidine monophosphate
PG(i-12:0/a-17:0) + CDP-DG(a-13:0/i-12:0) => CL(i-12:0/a-17:0/a-13:0/i-12:0) + Cytidine monophosphate
PG(i-12:0/a-17:0) + CDP-DG(a-13:0/i-13:0) => CL(i-12:0/a-17:0/a-13:0/i-13:0) + Cytidine monophosphate
PG(i-12:0/a-17:0) + CDP-DG(a-13:0/i-14:0) => CL(i-12:0/a-17:0/a-13:0/i-14:0) + Cytidine monophosphate
PG(i-12:0/a-17:0) + CDP-DG(a-13:0/i-15:0) => CL(i-12:0/a-17:0/a-13:0/i-15:0) + Cytidine monophosphate
PG(i-12:0/a-17:0) + CDP-DG(a-13:0/i-16:0) => CL(i-12:0/a-17:0/a-13:0/i-16:0) + Cytidine monophosphate
PG(i-12:0/a-17:0) + CDP-DG(a-13:0/i-17:0) => CL(i-12:0/a-17:0/a-13:0/i-17:0) + Cytidine monophosphate
PG(i-12:0/a-17:0) + CDP-DG(a-13:0/i-18:0) => CL(i-12:0/a-17:0/a-13:0/i-18:0) + Cytidine monophosphate
PG(i-12:0/a-17:0) + CDP-DG(a-13:0/i-19:0) => CL(i-12:0/a-17:0/a-13:0/i-19:0) + Cytidine monophosphate
PG(i-12:0/a-17:0) + CDP-DG(a-13:0/i-20:0) => CL(i-12:0/a-17:0/a-13:0/i-20:0) + Cytidine monophosphate
PG(i-12:0/a-17:0) + CDP-DG(a-13:0/i-21:0) => CL(i-12:0/a-17:0/a-13:0/i-21:0) + Cytidine monophosphate
PG(i-12:0/a-17:0) + CDP-DG(a-13:0/i-22:0) => CL(i-12:0/a-17:0/a-13:0/i-22:0) + Cytidine monophosphate
PG(i-12:0/a-17:0) + CDP-DG(a-13:0/i-24:0) => CL(i-12:0/a-17:0/a-13:0/i-24:0) + Cytidine monophosphate
PG(i-12:0/a-17:0) + CDP-DG(a-15:0/18:2(9Z,11Z)) => CL(i-12:0/a-17:0/a-15:0/18:2(9Z,11Z)) + Cytidine monophosphate
PG(i-12:0/a-17:0) + CDP-DG(a-15:0/a-13:0) => CL(i-12:0/a-17:0/a-15:0/a-13:0) + Cytidine monophosphate
PG(i-12:0/a-17:0) + CDP-DG(a-15:0/a-15:0) => CL(i-12:0/a-17:0/a-15:0/a-15:0) + Cytidine monophosphate
PG(i-12:0/a-17:0) + CDP-DG(a-15:0/a-17:0) => CL(i-12:0/a-17:0/a-15:0/a-17:0) + Cytidine monophosphate
PG(i-12:0/a-17:0) + CDP-DG(a-15:0/a-21:0) => CL(i-12:0/a-17:0/a-15:0/a-21:0) + Cytidine monophosphate
PG(i-12:0/a-17:0) + CDP-DG(a-15:0/a-25:0) => CL(i-12:0/a-17:0/a-15:0/a-25:0) + Cytidine monophosphate
PG(i-12:0/a-17:0) + CDP-DG(a-15:0/i-12:0) => CL(i-12:0/a-17:0/a-15:0/i-12:0) + Cytidine monophosphate
PG(i-12:0/a-17:0) + CDP-DG(a-15:0/i-13:0) => CL(i-12:0/a-17:0/a-15:0/i-13:0) + Cytidine monophosphate
PG(i-12:0/a-17:0) + CDP-DG(a-15:0/i-14:0) => CL(i-12:0/a-17:0/a-15:0/i-14:0) + Cytidine monophosphate
PG(i-12:0/a-17:0) + CDP-DG(a-15:0/i-15:0) => CL(i-12:0/a-17:0/a-15:0/i-15:0) + Cytidine monophosphate
PG(i-12:0/a-17:0) + CDP-DG(a-15:0/i-16:0) => CL(i-12:0/a-17:0/a-15:0/i-16:0) + Cytidine monophosphate
PG(i-12:0/a-17:0) + CDP-DG(a-15:0/i-17:0) => CL(i-12:0/a-17:0/a-15:0/i-17:0) + Cytidine monophosphate
PG(i-12:0/a-17:0) + CDP-DG(a-15:0/i-18:0) => CL(i-12:0/a-17:0/a-15:0/i-18:0) + Cytidine monophosphate
PG(i-12:0/a-17:0) + CDP-DG(a-15:0/i-19:0) => CL(i-12:0/a-17:0/a-15:0/i-19:0) + Cytidine monophosphate
PG(i-12:0/a-17:0) + CDP-DG(a-15:0/i-20:0) => CL(i-12:0/a-17:0/a-15:0/i-20:0) + Cytidine monophosphate
PG(i-12:0/a-17:0) + CDP-DG(a-15:0/i-21:0) => CL(i-12:0/a-17:0/a-15:0/i-21:0) + Cytidine monophosphate
PG(i-12:0/a-17:0) + CDP-DG(a-15:0/i-22:0) => CL(i-12:0/a-17:0/a-15:0/i-22:0) + Cytidine monophosphate
PG(i-12:0/a-17:0) + CDP-DG(a-15:0/i-24:0) => CL(i-12:0/a-17:0/a-15:0/i-24:0) + Cytidine monophosphate
PG(i-12:0/a-17:0) + CDP-DG(a-17:0/18:2(9Z,11Z)) => CL(i-12:0/a-17:0/a-17:0/18:2(9Z,11Z)) + Cytidine monophosphate
PG(i-12:0/a-17:0) + CDP-DG(a-17:0/a-13:0) => CL(i-12:0/a-17:0/a-17:0/a-13:0) + Cytidine monophosphate
PG(i-12:0/a-17:0) + CDP-DG(a-17:0/a-15:0) => CL(i-12:0/a-17:0/a-17:0/a-15:0) + Cytidine monophosphate
PG(i-12:0/a-17:0) + CDP-DG(a-17:0/a-17:0) => CL(i-12:0/a-17:0/a-17:0/a-17:0) + Cytidine monophosphate
PG(i-12:0/a-17:0) + CDP-DG(a-17:0/a-21:0) => CL(i-12:0/a-17:0/a-17:0/a-21:0) + Cytidine monophosphate
PG(i-12:0/a-17:0) + CDP-DG(a-17:0/a-25:0) => CL(i-12:0/a-17:0/a-17:0/a-25:0) + Cytidine monophosphate
PG(i-12:0/a-17:0) + CDP-DG(a-17:0/i-12:0) => CL(i-12:0/a-17:0/a-17:0/i-12:0) + Cytidine monophosphate
PG(i-12:0/a-17:0) + CDP-DG(a-17:0/i-13:0) => CL(i-12:0/a-17:0/a-17:0/i-13:0) + Cytidine monophosphate
PG(i-12:0/a-17:0) + CDP-DG(a-17:0/i-14:0) => CL(i-12:0/a-17:0/a-17:0/i-14:0) + Cytidine monophosphate
PG(i-12:0/a-17:0) + CDP-DG(a-17:0/i-15:0) => CL(i-12:0/a-17:0/a-17:0/i-15:0) + Cytidine monophosphate
PG(i-12:0/a-17:0) + CDP-DG(a-17:0/i-16:0) => CL(i-12:0/a-17:0/a-17:0/i-16:0) + Cytidine monophosphate
PG(i-12:0/a-17:0) + CDP-DG(a-17:0/i-17:0) => CL(i-12:0/a-17:0/a-17:0/i-17:0) + Cytidine monophosphate
PG(i-12:0/a-17:0) + CDP-DG(a-17:0/i-18:0) => CL(i-12:0/a-17:0/a-17:0/i-18:0) + Cytidine monophosphate
PG(i-12:0/a-17:0) + CDP-DG(a-17:0/i-19:0) => CL(i-12:0/a-17:0/a-17:0/i-19:0) + Cytidine monophosphate
PG(i-12:0/a-17:0) + CDP-DG(a-17:0/i-20:0) => CL(i-12:0/a-17:0/a-17:0/i-20:0) + Cytidine monophosphate
PG(i-12:0/a-17:0) + CDP-DG(a-17:0/i-21:0) => CL(i-12:0/a-17:0/a-17:0/i-21:0) + Cytidine monophosphate
PG(i-12:0/a-17:0) + CDP-DG(a-17:0/i-22:0) => CL(i-12:0/a-17:0/a-17:0/i-22:0) + Cytidine monophosphate
PG(i-12:0/a-17:0) + CDP-DG(a-17:0/i-24:0) => CL(i-12:0/a-17:0/a-17:0/i-24:0) + Cytidine monophosphate
PG(i-12:0/a-17:0) + CDP-DG(a-21:0/18:2(9Z,11Z)) => CL(i-12:0/a-17:0/a-21:0/18:2(9Z,11Z)) + Cytidine monophosphate
PG(i-12:0/a-17:0) + CDP-DG(a-21:0/a-13:0) => CL(i-12:0/a-17:0/a-21:0/a-13:0) + Cytidine monophosphate
PG(i-12:0/a-17:0) + CDP-DG(a-21:0/a-15:0) => CL(i-12:0/a-17:0/a-21:0/a-15:0) + Cytidine monophosphate
PG(i-12:0/a-17:0) + CDP-DG(a-21:0/a-17:0) => CL(i-12:0/a-17:0/a-21:0/a-17:0) + Cytidine monophosphate
PG(i-12:0/a-17:0) + CDP-DG(a-21:0/a-21:0) => CL(i-12:0/a-17:0/a-21:0/a-21:0) + Cytidine monophosphate
PG(i-12:0/a-17:0) + CDP-DG(a-21:0/a-25:0) => CL(i-12:0/a-17:0/a-21:0/a-25:0) + Cytidine monophosphate
PG(i-12:0/a-17:0) + CDP-DG(a-21:0/i-12:0) => CL(i-12:0/a-17:0/a-21:0/i-12:0) + Cytidine monophosphate
PG(i-12:0/a-17:0) + CDP-DG(a-21:0/i-13:0) => CL(i-12:0/a-17:0/a-21:0/i-13:0) + Cytidine monophosphate
PG(i-12:0/a-17:0) + CDP-DG(a-21:0/i-14:0) => CL(i-12:0/a-17:0/a-21:0/i-14:0) + Cytidine monophosphate
PG(i-12:0/a-17:0) + CDP-DG(a-21:0/i-15:0) => CL(i-12:0/a-17:0/a-21:0/i-15:0) + Cytidine monophosphate
PG(i-12:0/a-17:0) + CDP-DG(a-21:0/i-16:0) => CL(i-12:0/a-17:0/a-21:0/i-16:0) + Cytidine monophosphate
PG(i-12:0/a-17:0) + CDP-DG(a-21:0/i-17:0) => CL(i-12:0/a-17:0/a-21:0/i-17:0) + Cytidine monophosphate
PG(i-12:0/a-17:0) + CDP-DG(a-21:0/i-18:0) => CL(i-12:0/a-17:0/a-21:0/i-18:0) + Cytidine monophosphate
PG(i-12:0/a-17:0) + CDP-DG(a-21:0/i-19:0) => CL(i-12:0/a-17:0/a-21:0/i-19:0) + Cytidine monophosphate
PG(i-12:0/a-17:0) + CDP-DG(a-21:0/i-20:0) => CL(i-12:0/a-17:0/a-21:0/i-20:0) + Cytidine monophosphate
PG(i-12:0/a-17:0) + CDP-DG(a-21:0/i-21:0) => CL(i-12:0/a-17:0/a-21:0/i-21:0) + Cytidine monophosphate
PG(i-12:0/a-17:0) + CDP-DG(a-21:0/i-22:0) => CL(i-12:0/a-17:0/a-21:0/i-22:0) + Cytidine monophosphate
PG(i-12:0/a-17:0) + CDP-DG(a-21:0/i-24:0) => CL(i-12:0/a-17:0/a-21:0/i-24:0) + Cytidine monophosphate
PG(i-12:0/a-17:0) + CDP-DG(a-25:0/18:2(9Z,11Z)) => CL(i-12:0/a-17:0/a-25:0/18:2(9Z,11Z)) + Cytidine monophosphate
PG(i-12:0/a-17:0) + CDP-DG(a-25:0/a-13:0) => CL(i-12:0/a-17:0/a-25:0/a-13:0) + Cytidine monophosphate
PG(i-12:0/a-17:0) + CDP-DG(a-25:0/a-15:0) => CL(i-12:0/a-17:0/a-25:0/a-15:0) + Cytidine monophosphate
PG(i-12:0/a-17:0) + CDP-DG(a-25:0/a-17:0) => CL(i-12:0/a-17:0/a-25:0/a-17:0) + Cytidine monophosphate
PG(i-12:0/a-17:0) + CDP-DG(a-25:0/a-21:0) => CL(i-12:0/a-17:0/a-25:0/a-21:0) + Cytidine monophosphate
PG(i-12:0/a-17:0) + CDP-DG(a-25:0/a-25:0) => CL(i-12:0/a-17:0/a-25:0/a-25:0) + Cytidine monophosphate
PG(i-12:0/a-17:0) + CDP-DG(a-25:0/i-12:0) => CL(i-12:0/a-17:0/a-25:0/i-12:0) + Cytidine monophosphate
PG(i-12:0/a-17:0) + CDP-DG(a-25:0/i-13:0) => CL(i-12:0/a-17:0/a-25:0/i-13:0) + Cytidine monophosphate
PG(i-12:0/a-17:0) + CDP-DG(a-25:0/i-14:0) => CL(i-12:0/a-17:0/a-25:0/i-14:0) + Cytidine monophosphate
PG(i-12:0/a-17:0) + CDP-DG(a-25:0/i-15:0) => CL(i-12:0/a-17:0/a-25:0/i-15:0) + Cytidine monophosphate
PG(i-12:0/a-17:0) + CDP-DG(a-25:0/i-16:0) => CL(i-12:0/a-17:0/a-25:0/i-16:0) + Cytidine monophosphate
PG(i-12:0/a-17:0) + CDP-DG(a-25:0/i-17:0) => CL(i-12:0/a-17:0/a-25:0/i-17:0) + Cytidine monophosphate
PG(i-12:0/a-17:0) + CDP-DG(a-25:0/i-18:0) => CL(i-12:0/a-17:0/a-25:0/i-18:0) + Cytidine monophosphate
PG(i-12:0/a-17:0) + CDP-DG(a-25:0/i-19:0) => CL(i-12:0/a-17:0/a-25:0/i-19:0) + Cytidine monophosphate
PG(i-12:0/a-17:0) + CDP-DG(a-25:0/i-20:0) => CL(i-12:0/a-17:0/a-25:0/i-20:0) + Cytidine monophosphate
PG(i-12:0/a-17:0) + CDP-DG(a-25:0/i-21:0) => CL(i-12:0/a-17:0/a-25:0/i-21:0) + Cytidine monophosphate
PG(i-12:0/a-17:0) + CDP-DG(a-25:0/i-22:0) => CL(i-12:0/a-17:0/a-25:0/i-22:0) + Cytidine monophosphate
PG(i-12:0/a-17:0) + CDP-DG(a-25:0/i-24:0) => CL(i-12:0/a-17:0/a-25:0/i-24:0) + Cytidine monophosphate
PG(i-12:0/a-17:0) + CDP-DG(i-12:0/18:2(9Z,11Z)) => CL(i-12:0/a-17:0/i-12:0/18:2(9Z,11Z)) + Cytidine monophosphate
PG(i-12:0/a-17:0) + CDP-DG(i-12:0/a-13:0) => CL(i-12:0/a-17:0/i-12:0/a-13:0) + Cytidine monophosphate
PG(i-12:0/a-17:0) + CDP-DG(i-12:0/a-15:0) => CL(i-12:0/a-17:0/i-12:0/a-15:0) + Cytidine monophosphate
PG(i-12:0/a-17:0) + CDP-DG(i-12:0/a-17:0) => CL(i-12:0/a-17:0/i-12:0/a-17:0) + Cytidine monophosphate
PG(i-12:0/a-17:0) + CDP-DG(i-12:0/a-21:0) => CL(i-12:0/a-17:0/i-12:0/a-21:0) + Cytidine monophosphate
PG(i-12:0/a-17:0) + CDP-DG(i-12:0/a-25:0) => CL(i-12:0/a-17:0/i-12:0/a-25:0) + Cytidine monophosphate
PG(i-12:0/a-17:0) + CDP-DG(i-12:0/i-12:0) => CL(i-12:0/a-17:0/i-12:0/i-12:0) + Cytidine monophosphate
PG(i-12:0/a-17:0) + CDP-DG(i-12:0/i-13:0) => CL(i-12:0/a-17:0/i-12:0/i-13:0) + Cytidine monophosphate
PG(i-12:0/a-17:0) + CDP-DG(i-12:0/i-14:0) => CL(i-12:0/a-17:0/i-12:0/i-14:0) + Cytidine monophosphate
PG(i-12:0/a-17:0) + CDP-DG(i-12:0/i-15:0) => CL(i-12:0/a-17:0/i-12:0/i-15:0) + Cytidine monophosphate
PG(i-12:0/a-17:0) + CDP-DG(i-12:0/i-16:0) => CL(i-12:0/a-17:0/i-12:0/i-16:0) + Cytidine monophosphate
PG(i-12:0/a-17:0) + CDP-DG(i-12:0/i-17:0) => CL(i-12:0/a-17:0/i-12:0/i-17:0) + Cytidine monophosphate
PG(i-12:0/a-17:0) + CDP-DG(i-12:0/i-18:0) => CL(i-12:0/a-17:0/i-12:0/i-18:0) + Cytidine monophosphate
PG(i-12:0/a-17:0) + CDP-DG(i-12:0/i-19:0) => CL(i-12:0/a-17:0/i-12:0/i-19:0) + Cytidine monophosphate
PG(i-12:0/a-17:0) + CDP-DG(i-12:0/i-20:0) => CL(i-12:0/a-17:0/i-12:0/i-20:0) + Cytidine monophosphate
PG(i-12:0/a-17:0) + CDP-DG(i-12:0/i-21:0) => CL(i-12:0/a-17:0/i-12:0/i-21:0) + Cytidine monophosphate
PG(i-12:0/a-17:0) + CDP-DG(i-12:0/i-22:0) => CL(i-12:0/a-17:0/i-12:0/i-22:0) + Cytidine monophosphate
PG(i-12:0/a-17:0) + CDP-DG(i-12:0/i-24:0) => CL(i-12:0/a-17:0/i-12:0/i-24:0) + Cytidine monophosphate
PG(i-12:0/a-17:0) + CDP-DG(i-13:0/18:2(9Z,11Z)) => CL(i-12:0/a-17:0/i-13:0/18:2(9Z,11Z)) + Cytidine monophosphate
PG(i-12:0/a-17:0) + CDP-DG(i-13:0/a-13:0) => CL(i-12:0/a-17:0/i-13:0/a-13:0) + Cytidine monophosphate
PG(i-12:0/a-17:0) + CDP-DG(i-13:0/a-15:0) => CL(i-12:0/a-17:0/i-13:0/a-15:0) + Cytidine monophosphate
PG(i-12:0/a-17:0) + CDP-DG(i-13:0/a-17:0) => CL(i-12:0/a-17:0/i-13:0/a-17:0) + Cytidine monophosphate
PG(i-12:0/a-17:0) + CDP-DG(i-13:0/a-21:0) => CL(i-12:0/a-17:0/i-13:0/a-21:0) + Cytidine monophosphate
PG(i-12:0/a-17:0) + CDP-DG(i-13:0/a-25:0) => CL(i-12:0/a-17:0/i-13:0/a-25:0) + Cytidine monophosphate
PG(i-12:0/a-17:0) + CDP-DG(i-13:0/i-12:0) => CL(i-12:0/a-17:0/i-13:0/i-12:0) + Cytidine monophosphate
PG(i-12:0/a-17:0) + CDP-DG(i-13:0/i-13:0) => CL(i-12:0/a-17:0/i-13:0/i-13:0) + Cytidine monophosphate
PG(i-12:0/a-17:0) + CDP-DG(i-13:0/i-14:0) => CL(i-12:0/a-17:0/i-13:0/i-14:0) + Cytidine monophosphate
PG(i-12:0/a-17:0) + CDP-DG(i-13:0/i-15:0) => CL(i-12:0/a-17:0/i-13:0/i-15:0) + Cytidine monophosphate
PG(i-12:0/a-17:0) + CDP-DG(i-13:0/i-16:0) => CL(i-12:0/a-17:0/i-13:0/i-16:0) + Cytidine monophosphate
PG(i-12:0/a-17:0) + CDP-DG(i-13:0/i-17:0) => CL(i-12:0/a-17:0/i-13:0/i-17:0) + Cytidine monophosphate